Carbon fixation in photosynthetic organisms - Rhodopseudomonas palustris BisA53
KEGG pathway rpe00710
Organism: Rhodopseudomonas palustris BisA53 (Prokaryotes > Bacteria > Alphaproteobacteria > Rhodopseudomonas)
Genes are placed on KEGG's reference pathway by orthology. The organism may not use every step.
Class: Metabolism > Energy metabolism

Reductive pentose phosphate cycle (Calvin cycle) (module M00165, complete in this genome):
(1) CO2 + D-Ribulose 1,5-bisphosphate => 3-Phospho-D-glycerate. D-Ribulose 1,5-bisphosphate + CO2 + H2O <=> 2 3-Phospho-D-glycerate (R00024, EC 4.1.1.39). Catalysed by ribulose-bisphosphate carboxylase large chain: RPE_0422, RPE_1361, RPE_2686; ribulose-bisphosphate carboxylase small chain: RPE_1362.
(2) 3-Phospho-D-glycerate => 3-Phospho-D-glyceroyl phosphate. ATP + 3-Phospho-D-glycerate <=> ADP + 3-Phospho-D-glyceroyl phosphate (R01512, EC 2.7.2.3). Catalysed by phosphoglycerate kinase: RPE_4725.
(3) 3-Phospho-D-glyceroyl phosphate => D-Glyceraldehyde 3-phosphate. D-Glyceraldehyde 3-phosphate + Orthophosphate + NAD+ <=> 3-Phospho-D-glyceroyl phosphate + NADH + H+ (R01061, EC 1.2.1.12). Catalysed by glyceraldehyde 3-phosphate dehydrogenase (phosphorylating): RPE_4728.
(4) D-Glyceraldehyde 3-phosphate <=> Glycerone phosphate (R01015, EC 5.3.1.1). Catalysed by triosephosphate isomerase (TIM): RPE_2593.
(5) D-Glyceraldehyde 3-phosphate + Glycerone phosphate => D-Fructose 1,6-bisphosphate. D-Fructose 1,6-bisphosphate <=> Glycerone phosphate + D-Glyceraldehyde 3-phosphate (R01068, EC 4.1.2.13). Catalysed by fructose-bisphosphate aldolase, class I: RPE_4722; fructose-bisphosphate aldolase, class II: RPE_2685.
(6) D-Fructose 1,6-bisphosphate => D-Fructose 6-phosphate. D-Fructose 1,6-bisphosphate + H2O <=> D-Fructose 6-phosphate + Orthophosphate (R00762, EC 3.1.3.11). Catalysed by fructose-1,6-bisphosphatase I: RPE_2682; fructose-1,6-bisphosphatase II / sedoheptulose-1,7-bisphosphatase: RPE_2936.
(7) D-Fructose 6-phosphate + D-Glyceraldehyde 3-phosphate <=> D-Erythrose 4-phosphate + D-Xylulose 5-phosphate (R01067, EC 2.2.1.1). Catalysed by transketolase: RPE_1517, RPE_1518, RPE_2684, RPE_4238, RPE_4729.
(8) D-Erythrose 4-phosphate + Glycerone phosphate => Sedoheptulose 1,7-bisphosphate. Sedoheptulose 1,7-bisphosphate <=> Glycerone phosphate + D-Erythrose 4-phosphate (R01829, EC 4.1.2.13). Catalysed by fructose-bisphosphate aldolase, class I: RPE_4722; fructose-bisphosphate aldolase, class II: RPE_2685.
(9) From the product of step 7: D-Erythrose 4-phosphate + D-Fructose 6-phosphate => Sedoheptulose 7-phosphate + D-Glyceraldehyde 3-phosphate. Sedoheptulose 7-phosphate + D-Glyceraldehyde 3-phosphate <=> D-Erythrose 4-phosphate + D-Fructose 6-phosphate (R08575, EC 2.2.1.2). Catalysed by transaldolase: RPE_1508; transaldolase / glucose-6-phosphate isomerase: RPE_3708.
(10) From the product of step 8: Sedoheptulose 1,7-bisphosphate => Sedoheptulose 7-phosphate. Sedoheptulose 1,7-bisphosphate + H2O <=> Sedoheptulose 7-phosphate + Orthophosphate (R01845, EC 3.1.3.11, 3.1.3.37). Catalysed by fructose-1,6-bisphosphatase II / sedoheptulose-1,7-bisphosphatase: RPE_2936.
(11) Sedoheptulose 7-phosphate + D-Glyceraldehyde 3-phosphate <=> D-Ribose 5-phosphate + D-Xylulose 5-phosphate (R01641, EC 2.2.1.1). Catalysed by transketolase: RPE_1517, RPE_1518, RPE_2684, RPE_4238, RPE_4729.
(12) D-Ribose 5-phosphate <=> D-Ribulose 5-phosphate (R01056, EC 5.3.1.6). Catalysed by ribose 5-phosphate isomerase A: RPE_1987; ribose 5-phosphate isomerase B: RPE_0572.
(13) From the product of step 11: D-Xylulose 5-phosphate => D-Ribulose 5-phosphate. D-Ribulose 5-phosphate <=> D-Xylulose 5-phosphate (R01529, EC 5.1.3.1). Catalysed by ribulose-phosphate 3-epimerase: RPE_1642.
(14) D-Ribulose 5-phosphate => D-Ribulose 1,5-bisphosphate. ATP + D-Ribulose 5-phosphate <=> ADP + D-Ribulose 1,5-bisphosphate (R01523, EC 2.7.1.19). Catalysed by phosphoribulokinase: RPE_2683.

CAM (Crassulacean acid metabolism), dark (module M00168, complete in this genome):
(1) Phosphoenolpyruvate + CO2 => Oxaloacetate. Orthophosphate + Oxaloacetate <=> H2O + Phosphoenolpyruvate + CO2 (R00345, EC 4.1.1.31). Catalysed by phosphoenolpyruvate carboxylase: RPE_1791.
(2) Oxaloacetate => (S)-Malate. (S)-Malate + NAD+ <=> Oxaloacetate + NADH + H+ (R00342, EC 1.1.1.37). Catalysed by malate dehydrogenase: RPE_0300.

CAM (Crassulacean acid metabolism), light (module M00169, complete in this genome):
(1) (S)-Malate <=> Pyruvate + CO2. (S)-Malate + NADP+ <=> Pyruvate + CO2 + NADPH + H+ (R00216, EC 1.1.1.40). Catalysed by malate dehydrogenase (oxaloacetate-decarboxylating)(NADP+): RPE_3275.
(2) Pyruvate => Phosphoenolpyruvate. ATP + Pyruvate + Orthophosphate <=> AMP + Phosphoenolpyruvate + Diphosphate (R00206, EC 2.7.9.1). Catalysed by pyruvate, orthophosphate dikinase: RPE_4405.

Further reactions:
- Oxaloacetate => Phosphoenolpyruvate. ATP + Oxaloacetate <=> ADP + Phosphoenolpyruvate + CO2 (R00341, EC 4.1.1.49). Catalysed by phosphoenolpyruvate carboxykinase (ATP): RPE_0819.

Compounds on the reference map, across all species:
H2O; CO2; Pyruvate; Oxaloacetate; L-Alanine; L-Aspartate; Phosphoenolpyruvate; D-Fructose 6-phosphate; Glycerone phosphate; D-Ribose 5-phosphate; D-Glyceraldehyde 3-phosphate; (S)-Malate; 3-Phospho-D-glycerate; D-Ribulose 5-phosphate; D-Xylulose 5-phosphate; 3-Phospho-D-glyceroyl phosphate; D-Erythrose 4-phosphate; D-Fructose 1,6-bisphosphate; Starch; Sedoheptulose 1,7-bisphosphate; D-Ribulose 1,5-bisphosphate; Sedoheptulose; Sedoheptulose 7-phosphate

Modules complete in this genome:
- CAM (Crassulacean acid metabolism), dark (M00168)
- Reductive pentose phosphate cycle (Calvin cycle) (M00165)
- CAM (Crassulacean acid metabolism), light (M00169)
